Unassigned in Pseudomonas stutzeri 28a24
Subsystem of AGORA2 Pseudomonas stutzeri 28a24, a genome-scale metabolic model of Pseudomonas stutzeri 28a24, version 2.01. It holds 6 reactions and 6 genes.
Reactions are grouped by the subsystem they have in other AGORA2 strains.

reaction | equation | compartment | EC | gene rule | PMID
OAADC: Oxaloacetate Decarboxylase | H+ + Oxaloacetate -> CO2 + Pyruvate | cytoplasm | 1.1.1.38, 1.1.1.40, 4.1.1.-, 4.1.1.3 | Pseudomonas_stutzeri_28a24__.RAST.CDS.1590 or Pseudomonas_stutzeri_28a24__.RAST.CDS.1591 | -
r0318i: Propanoate:CoA ligase (AMP-forming) irreversible | ATP + H+ + Propionate -> Propinol adenylate + Diphosphate | cytoplasm | - | Pseudomonas_stutzeri_28a24__.RAST.CDS.2798 | -
r0220: Propinol Adenylate:Coa Ligase (AMP-Forming) Ec:6.2.1.17 Ec:6.2.1.1 | Propinol adenylate + CoA <-> AMP + H+ + Propanoyl-CoA | cytoplasm | 6.2.1.17 | Pseudomonas_stutzeri_28a24__.RAST.CDS.2798 | -
r0339: ATP:(R)-Glycerate 3-Phosphotransferase Ec:2.7.1.31 | ATP + D-glycerate -> 3-Phospho-D-glycerate + ADP + H+ | cytoplasm | 2.7.1.31 | Pseudomonas_stutzeri_28a24__.RAST.CDS.1173 | -
r0422: Isocitrate:NADP+ Oxidoreductase (Decarboxylating) Ec:1.1.1.42 | Isocitrate + NADP+ <-> oxalatosuccinate(3-) + H+ + NADPH | cytoplasm | 1.1.1.42 | Pseudomonas_stutzeri_28a24__.RAST.CDS.1859 or Pseudomonas_stutzeri_28a24__.RAST.CDS.1860 | -
r0082: Oxalosuccinate:NADP+ Oxidoreductase (Decarboxylating) Ec:1.1.1.42 | oxalatosuccinate(3-) + H+ -> 2-Oxoglutarate + CO2 | cytoplasm | 1.1.1.42 | Pseudomonas_stutzeri_28a24__.RAST.CDS.1860 or Pseudomonas_stutzeri_28a24__.RAST.CDS.1859 | -

Genes: Pseudomonas_stutzeri_28a24__.RAST.CDS.1590, Pseudomonas_stutzeri_28a24__.RAST.CDS.1591, Pseudomonas_stutzeri_28a24__.RAST.CDS.1860, Pseudomonas_stutzeri_28a24__.RAST.CDS.1859, Pseudomonas_stutzeri_28a24__.RAST.CDS.2798, Pseudomonas_stutzeri_28a24__.RAST.CDS.1173